One subsystem of Path2Models BMID000000142584, a genome-scale metabolic model of Raoultella ornithinolytica B6: 32 reactions and 33 genes.
The model assigns no subsystems; reactions are grouped by the KEGG pathway of their KEGG reaction, so a group may be only a fragment of its pathway. Arrows are two-way because the pipeline did not curate directions.

1. alpha-D-Glucose 1-phosphate 1,6-phosphomutase, EC 5.4.2.10, 5.4.2.2, 5.4.2.5, 5.4.2.6, 5.4.2.8
   alpha-D-glucose 6-phosphate(2-) ⇌ alpha-D-glucose 1-phosphate(2-)  (intracellular)
   Genes: RORB6_11555

2. UTP:alpha-D-glucose-1-phosphate uridylyltransferase, EC 2.7.7.9
   H(+) + diphosphate(3-) + UDP-D-glucose(2-) ⇌ H(+) + UTP (3-) + alpha-D-glucose 1-phosphate(2-)  (intracellular)
   Genes: RORB6_02010 or RORB6_03940

3. UDP-glucose:alpha-D-galactose-1-phosphate uridylyltransferase, EC 2.7.7.12
   alpha-D-galactose 1-phosphate(2-) + UDP-D-glucose(2-) ⇌ alpha-D-glucose 1-phosphate(2-) + UDP-alpha-D-galactose  (intracellular)
   Genes: RORB6_11330

4. UDP-glucose 4-epimerase, EC 5.1.3.2
   UDP-D-glucose(2-) ⇌ UDP-alpha-D-galactose  (intracellular)
   Genes: RORB6_11325

5. UTP:alpha-D-galactose-1-phosphate uridylyltransferase, EC 2.7.7.10
   H(+) + diphosphate(3-) + UDP-alpha-D-galactose ⇌ H(+) + UTP (3-) + alpha-D-galactose 1-phosphate(2-)  (intracellular)
   Genes: RORB6_11330

6. ATP:D-galactose 1-phosphotransferase, EC 2.7.1.6
   H(+) + alpha-D-galactose 1-phosphate(2-) + ADP ⇌ ATP + D-galactopyranose  (intracellular)
   Genes: RORB6_11335

7. R03634, EC 3.2.1.22
   raffinose + D-galactopyranose ⇌ stachyose + H2O  (intracellular)
   Genes: RORB6_16940 or RORB6_18305

8. Stachyose fructohydrolase, EC 3.2.1.26
   stachyose + H2O ⇌ beta-D-fructofuranose + manninotriose  (intracellular)
   Genes: RORB6_12515 or RORB6_23270

9. R05549, EC 3.2.1.22
   melibiose + D-galactopyranose ⇌ manninotriose + H2O  (intracellular)
   Genes: RORB6_16940 or RORB6_18305

10. sucrose glucohydrolase, EC 3.2.1.10, 3.2.1.20, 3.2.1.26, 3.2.1.48
   sucrose + H2O ⇌ beta-D-fructofuranose + D-glucopyranose  (intracellular)
   Genes: RORB6_10925 or RORB6_13505

11. Raffinose fructohydrolase, EC 3.2.1.26
   H2O + raffinose ⇌ melibiose + beta-D-fructofuranose  (intracellular)
   Genes: RORB6_12515 or RORB6_23270

12. melibiose galactohydrolase, EC 3.2.1.20, 3.2.1.22
   melibiose + H2O ⇌ D-glucopyranose + D-galactopyranose  (intracellular)
   Genes: RORB6_16940 or RORB6_18305

13. Raffinose galactohydrolase, EC 3.2.1.22
   H2O + raffinose ⇌ sucrose + D-galactopyranose  (intracellular)
   Genes: RORB6_16940 or RORB6_18305

14. Galactosylglycerol galactohydrolase, EC 3.2.1.22
   H2O + 3-beta-D-galactosyl-sn-glycerol ⇌ alditol + D-galactopyranose  (intracellular)
   Genes: RORB6_16940 or RORB6_18305

15. Epimelibiose galactohydrolase, EC 3.2.1.22
   H2O + Epimelibiose ⇌ D-mannopyranose + D-galactopyranose  (intracellular)
   Genes: RORB6_16940 or RORB6_18305

16. Melibiitol galactohydrolase, EC 3.2.1.22
   H2O + 1-O-‚âàí‚â§-D-glucopyranosyl-D-mannitol ⇌ D-glucitol + D-galactopyranose  (intracellular)
   Genes: RORB6_16940 or RORB6_18305

17. 3-O-alpha-D-Galactosyl-1D-myo-inositol galactohydrolase, EC 3.2.1.22
   H2O + alpha-D-galactosyl-(1->3)-1D-myo-inositol ⇌ myo-inositol + D-galactopyranose  (intracellular)
   Genes: RORB6_16940 or RORB6_18305

18. Galactan galactohydrolase, EC 3.2.1.23
   H2O + galactan ⇌ galactan + D-galactopyranose  (intracellular)
   Genes: RORB6_13065 or RORB6_16495

19. UTP:D-Tagatose 6-phosphate 1-phosphotransferase, EC 2.7.1.11
   2 H(+) + D-tagatose 1,6-bisphosphate + UDP ⇌ UTP (3-) + D-tagatofuranose 6-phosphate(2-)  (intracellular)
   Genes: RORB6_04025 or RORB6_18190 or RORB6_18360

20. ATP:D-tagatose-6-phosphate 1-phosphotransferase, EC 2.7.1.11, 2.7.1.144, 2.7.1.145, 2.7.1.56
   H(+) + D-tagatose 1,6-bisphosphate + ADP ⇌ ATP + D-tagatofuranose 6-phosphate(2-)  (intracellular)
   Genes: RORB6_04025 or RORB6_18190 or RORB6_18360

21. CTP:D-Tagatose 6-phosphate 1-phosphotransferase, EC 2.7.1.11
   2 H(+) + D-tagatose 1,6-bisphosphate + CDP ⇌ CTP(3-) + D-tagatofuranose 6-phosphate(2-)  (intracellular)
   Genes: RORB6_04025 or RORB6_18190 or RORB6_18360

22. ITP:D-Tagatose 6-phosphate 1-phosphotransferase, EC 2.7.1.11
   2 H(+) + D-tagatose 1,6-bisphosphate + IDP ⇌ ITP(3-) + D-tagatofuranose 6-phosphate(2-)  (intracellular)
   Genes: RORB6_04025 or RORB6_18190 or RORB6_18360

23. ATP:alpha-D-glucose 6-phosphotransferase, EC 2.7.1.1, 2.7.1.2
   H(+) + alpha-D-glucose 6-phosphate(2-) + ADP ⇌ ATP + alpha-D-glucose  (intracellular)
   Genes: RORB6_00770

24. alpha-D-Glucose 6-phosphate phosphohydrolase, EC 3.1.3.9
   H2O + alpha-D-glucose 6-phosphate(2-) ⇌ phosphate + alpha-D-glucose  (intracellular)
   Genes: RORB6_00770

25. Protein-N(pai)-phosphohistidine:sugar N(pai)-phosphotransferase, EC 2.7.1.69
   2 H(+) + galactitol 1-phosphate + Protein histidine ⇌ galactitol + Protein N(pi)-phospho-L-histidine  (intracellular)
   Genes: RORB6_24340 or RORB6_24345 or RORB6_24350

26. Protein-N(pai)-phosphohistidine:N-Acetyl-D-galactosamine N(pai)-phosphotransferase, EC 2.7.1.69
   2 H(+) + Protein histidine + N-acetyl-D-galactosamine 6-phosphate ⇌ N-acetyl-D-galactosamine + Protein N(pi)-phospho-L-histidine  (intracellular)
   Genes: RORB6_21650 or RORB6_21655 or RORB6_21660 or RORB6_21665

27. Protein-N(pai)-phosphohistidine:D-Galactosamine N(pai)-phosphotransferase, EC 2.7.1.69
   2 H(+) + D-galactosamine 6-phosphate + Protein histidine ⇌ Protein N(pi)-phospho-L-histidine + D-Chondrosamine  (intracellular)
   Genes: RORB6_21650

28. D-tagatose 1,6-bisphosphate D-glyceraldehyde-3-phosphate-lyase (glycerone-phosphate-forming), EC 4.1.2.40
   D-tagatose 1,6-bisphosphate ⇌ D-glyceraldehyde 3-phosphate + glycerone phosphate  (intracellular)
   Genes: RORB6_21635 or RORB6_21670

29. 2-dehydro-3-deoxy-D-galactonate-6-phosphate D-glyceraldehyde-3-phosphate-lyase (pyruvate-forming), EC 4.1.2.21
   pyruvate + D-glyceraldehyde 3-phosphate ⇌ 6-phosphonato-2-dehydro-3-deoxy-D-galactate(3-)  (intracellular)
   Genes: RORB6_15440 or RORB6_18775

30. ATP:2-dehydro-3-deoxy-galactonokinase, EC 2.7.1.58
   H(+) + ADP + 6-phosphonato-2-dehydro-3-deoxy-D-galactate(3-) ⇌ 2-dehydro-3-deoxy-D-galactonate + ATP  (intracellular)
   Genes: RORB6_15445 or RORB6_18770

31. D-Galactonate hydro-lyase, EC 4.2.1.6
   D-galactonate ⇌ 2-dehydro-3-deoxy-D-galactonate + H2O  (intracellular)
   Genes: RORB6_18780

32. N-acetyl-D-galactosamine 6-phosphate amidohydrolase, EC 3.5.1.25
   H2O + N-acetyl-D-galactosamine 6-phosphate ⇌ acetate + D-galactosamine 6-phosphate  (intracellular)
   Genes: RORB6_21645

Genes: RORB6_11555, RORB6_00770, RORB6_02010, RORB6_03940, RORB6_24340, RORB6_24345, RORB6_24350, RORB6_16940, RORB6_18305, RORB6_04025, RORB6_18190, RORB6_18360, RORB6_21635, RORB6_21670, RORB6_15440, RORB6_18775, RORB6_12515, RORB6_23270, RORB6_10925, RORB6_13505, RORB6_11325, RORB6_11330, RORB6_11335, RORB6_15445, RORB6_18770, RORB6_18780, RORB6_13065, RORB6_16495, RORB6_21650, RORB6_21655, RORB6_21660, RORB6_21665, RORB6_21645

Subsystem: Galactose metabolism